Nitrogen metabolism in Francisella tularensis subsp. tularensis SCHU S4
Subsystem of 177416.18 (emmamglass/PATHGENN), a genome-scale metabolic model of Francisella tularensis subsp. tularensis SCHU S4. It holds 3 reactions and 6 genes.
The model file names no subsystems; reactions are grouped by the subsystem or pathway that their identifiers have in BiGG, VMH, KEGG or MetaCyc, so a group may be only a fragment of its pathway.
Identifiers like ftu:FTT_1664 are KEGG genes, often of other species, which seem to stand in for this genome's matching genes.

1. ATP:carbamate phosphotransferase (rxn01016_c), EC 2.7.2.2
   Carbamate + ATP <-> ADP + Carbamoylphosphate  (cytosol)
   Genes: ftu:FTT_1664 or sje:AAV35_002525 or haxi:HAALTHF_04080n or ftu:FTT_1663

2. reduced ferredoxin:dinitrogen oxidoreductase (ATP-hydrolysing) (rxn06874_c), EC 1.18.6.1
   N2 + 16 H2O + 16 ATP + 8 Reducedferredoxin <-> 16 ADP + 16 Phosphate + 2 NH3 + 6 H+ + 8 Oxidizedferredoxin + H2  (cytosol)
   Genes: blab:EYS05_10065

3. ammonium-hydroxide:NADP+ oxidoreductase (rxn14028_c), EC 1.7.1.4
   Nitrite + 3 NADH + 4 H+ -> NH4OH + H2O + 3 NAD  (cytosol)
   Genes: vna:PN96_19170

Genes: ftu:FTT_1664, sje:AAV35_002525, haxi:HAALTHF_04080n, ftu:FTT_1663, blab:EYS05_10065, vna:PN96_19170